One subsystem of C_acetobutylicum (DriesClose/Validation-PaRMMoSaHN), a genome-scale metabolic model of an organism or community that the file does not name: 7 reactions and 5 genes.

reaction | equation | compartment | EC | gene rule | PMID
L-Aspartate:2-oxoglutarate aminotransferase | 2-Oxoglutarate + L-Aspartate <=> L-Glutamate + Oxaloacetate | cytosol | 2.6.1.1 | BCPNCO_02110 or BCPNCO_05295 or BCPNCO_08855 or BCPNCO_09390 or BCPNCO_12185 | -
L-Phenylalanine:2-oxoglutarate aminotransferase | 2-Oxoglutarate + L-Phenylalanine <=> L-Glutamate + Phenylpyruvate | cytosol | 2.6.1.1, 2.6.1.57, 2.6.1.27 | BCPNCO_02110 or BCPNCO_05295 or BCPNCO_08855 or BCPNCO_09390 or BCPNCO_12185 | -
L-Tyrosine:2-oxoglutarate aminotransferase | 2-Oxoglutarate + L-Tyrosine <=> L-Glutamate + p-hydroxyphenylpyruvate | cytosol | 2.6.1.1 | BCPNCO_02110 or BCPNCO_05295 or BCPNCO_08855 or BCPNCO_09390 or BCPNCO_12185 | -
L-Cysteine:2-oxoglutarate aminotransferase | 2-Oxoglutarate + L-Cysteine <=> L-Glutamate + Mercaptopyruvate | cytosol | 2.6.1.1 | BCPNCO_02110 or BCPNCO_05295 or BCPNCO_08855 or BCPNCO_09390 or BCPNCO_12185 | -
L-Cysteate:2-oxoglutarate aminotransferase | 2-Oxoglutarate + L-Cysteate <=> L-Glutamate + 3-Sulfopyruvate | cytosol | 2.6.1.1 | BCPNCO_02110 or BCPNCO_05295 or BCPNCO_08855 or BCPNCO_09390 or BCPNCO_12185 | -
3-Sulfino-L-alanine:2-oxoglutarate aminotransferase | 2-Oxoglutarate + 3-Sulfinoalanine <=> L-Glutamate + 3-Sulfinopyruvate | cytosol | 2.6.1.1 | BCPNCO_02110 or BCPNCO_05295 or BCPNCO_08855 or BCPNCO_09390 or BCPNCO_12185 | -
L-erythro-4-Hydroxyglutamate:2-oxoglutarate aminotransferase | 2-Oxoglutarate + (2S,4R)-2-amino-4-hydroxypentanedioate <=> L-Glutamate + (2R)-2-hydroxy-4-oxopentanedioate | cytosol | 2.6.1.1 | BCPNCO_02110 or BCPNCO_05295 or BCPNCO_08855 or BCPNCO_09390 or BCPNCO_12185 | -

Genes: BCPNCO_02110, BCPNCO_05295, BCPNCO_08855, BCPNCO_09390, BCPNCO_12185

Subsystem: L-aspartate degradation II